Triacylglycerol Metabolism TG(10:0/12:0/20:1(13Z)) (SMP0006759, PW007617)

Organism: Saccharomyces cerevisiae
Category: Metabolite Pathway / Metabolic

Reactions
1. long-chain fatty acyl-CoA + Glycerol 3-phosphate => Coenzyme A + LPA(10:0/0:0); catalysed by Glycerol-3-phosphate O-acyltransferase (GPT2, SCT1); EC 2.3.1.15,2.3.1.42
2. LPA(10:0/0:0) + long-chain fatty acyl-CoA => Coenzyme A + PA(10:0/20:1(13Z)); catalysed by oleoyl-CoA: lysophosphatidate acyltransferase (LOA1, ALE1, TGL4, SLC1, TGL5); EC 2.3.1.23,2.3.1.51
3. Water + PA(10:0/20:1(13Z)) => DG(10:0/20:1(13Z)/0:0) + Phosphate; catalysed by Phosphatidic acid phosphohydrolase 1 (PAH1); EC 3.1.3.4
4. DG(10:0/20:1(13Z)/0:0) + Cytidine triphosphate => CDP + PA(10:0/20:1(13Z)) + Hydrogen Ion; catalysed by CTP-dependent diacylglycerol kinase 1 (DGK1); EC 2.7.1.174
5. DG(10:0/20:1(13Z)/0:0) + long-chain fatty acyl-CoA => Coenzyme A + TG(10:0/12:0/20:1(13Z)); catalysed by Diacylglycerol O-acyltransferase 1 (DGA1); EC 2.3.1.20,2.3.1.22
6. Water + TG(10:0/12:0/20:1(13Z)) => DG(10:0/20:1(13Z)/0:0) + Hydrogen Ion + Fatty Acid; catalysed by triacylglycerol lipase complex (TGL3, TGL4, TGL5, TGL1, TGL2); EC 3.1.1.13
7. Water + DG(10:0/20:1(13Z)/0:0) => Palmitic acid + Hydrogen Ion + MG(12:0/0:0/0:0); catalysed by Lipase 3 (TGL3); EC 3.1.1.3
8. Water + MG(12:0/0:0/0:0) => Glycerol + Palmitic acid + Hydrogen Ion; catalysed by Monoglyceride lipase (YJU3); EC 3.1.1.23
9. DG(10:0/20:1(13Z)/0:0) + MG(12:0/0:0/0:0) => TG(10:0/12:0/20:1(13Z))
10. long-chain fatty acyl-CoA + Glycerol 3-phosphate => Coenzyme A + LPA(10:0/0:0); catalysed by glycerol-3-phosphate O-acyltransferase / dihydroxyacetone phosphate acyltransferase (GPT2); EC 2.3.1.15,2.3.1.42

Proteins
Lipase 3 (TGL3, P40308); Lipase 2 (TGL2, P54857); Lipase 5 (TGL5, Q12043); Lipase 4 (TGL4, P36165); Diacylglycerol O-acyltransferase 1 (DGA1, Q08650); Sterol esterase TGL1 (TGL1, P34163); Monoglyceride lipase (YJU3, P28321); Glycerol-3-phosphate O-acyltransferase 2 (GPT2, P36148); Glycerol-3-phosphate O-acyltransferase 1 (SCT1, P32784); acyl-CoA:lyso-phospholipid acyltransferase (ALE1, Q08548); Probable 1-acyl-sn-glycerol-3-phosphate acyltransferase (SLC1, P33333); Lysophosphatidic acid:oleoyl-CoA acyltransferase 1 (LOA1, Q06508); glycerol-3-phosphate O-acyltransferase / dihydroxyacetone phosphate acyltransferase (GPT2, P36148); CTP-dependent diacylglycerol kinase 1 (DGK1, Q12382); Phosphatidic acid phosphohydrolase 1 (PAH1, P32567)

Metabolites
CDP; Coenzyme A; Cytidine triphosphate; DG(10:0/20:1(13Z)/0:0); Fatty Acid; Glycerol; Glycerol 3-phosphate; Hydrogen Ion; LPA(10:0/0:0); MG(12:0/0:0/0:0); PA(10:0/20:1(13Z)); Palmitic acid; Phosphate; TG(10:0/12:0/20:1(13Z)); Water; long-chain fatty acyl-CoA

Description
A triglyceride (TG, triacylglycerol, TAG, or triacylglyceride) is an ester derived from glycerol and three fatty acids. The biosynthesis of triacylglycerol is localized to the endoplasmic reticulum membrane and starts with glycerol 3-phosphate reacting with acyl-CoA through a glycerol-3-phosphate O-acyltransferase resulting in the release of lysophosphatidic acid (LPA). This, in turn, reacts with an acyl-CoA through a lipase complex resulting in the release of CoA and phosphatidic acid. Phosphatidic acid reacts with water through a phosphatidic acid phosphohydrolase 1 resulting in the release of a phosphate and a diacylglycerol. This reaction can be reversed through a CTP-dependent diacylglycerol kinase. The diacylglycerol reacts in the endoplasmic reticulum with an acyl-CoA through a diacylglycerol O-acyltransferase resulting in the release of coenzyme A and a triacylglycerol. Triacylglycerol metabolism begins with a reaction with water through lipase resulting in the release of a fatty acid, hydrogen ion, and a diacylglycerol. Diacylglycerol then reacts with a lipase 3 resulting in the release of a fatty acid and a monoacylglycerol. Monoacylglycerol reacts with monoglyceride lipase resulting in the release of a fatty acid in glycerol.

References
PMID 10515935, PMID 16916618, PMID 16267052, PMID 22345606, PMID 11544256, PMID 8196765, PMID 24374639, PMID 7608137, PMID 1332308, PMID 9169874, PMID 8972579, PMID 8203164, PMID 8408076, PMID 9169867